MegaModel for ASV00074;seqs=453649;samples=728 from 1 members (ModelSEED/MicrobiomeNotebooks), a genome-scale metabolic model of Lachnospiraceae bacterium 5_1_63FAA: subsystems with one or two reactions
The model file names no subsystems; reactions are grouped by the subsystem or pathway that their identifiers have in BiGG, VMH, KEGG or MetaCyc, so a group may be only a fragment of its pathway.

1. 2-iminoacetate synthase
   S-Adenosyl-L-methionine + L-tyrosine + NADPH <=> 5-Deoxyadenosine + Iminoglycine + L-methionine + p-Cresol + H+ + NADP+  (cytosol)
   Genes: 658089.3.934.peg
Subsystem: Tyrosine metabolism

1. 5aizc decarboxylase, EC 4.1.1.21
   5-amino-1-(5-phospho-D-ribosyl)imidazole-4-carboxylate + H+ => 5-amino-1-(5-phospho-D-ribosyl)imidazole + CO2  (cytosol)
   Genes: 658089.3.peg.924
2. Xanthine phosphoribosyltransferase, reversible, EC 2.4.2.22, 2.4.2.8
   Diphosphate + Xanthosine 5-phosphate <=> 5-Phospho-alpha-D-ribose 1-diphosphate + Xanthine  (cytosol)
   Genes: 658089.3.peg.3050 or 658089.3.peg.453
Subsystem: Purine catabolism

1. D-2,3-Dikety 4-deoxy-epi-inisitol dehydratase, EC 3.7.1.22
   D-2,3-Diketo 4-deoxy-epi-inositol + H2O => 5-Deoxy glucuronic acid + H+  (cytosol)
   Genes: 658089.3.peg.2208
2. 5-deoxy-glucuronate isomerase (EC 5.3.1.-), EC 5.3.1.30
   5-Deoxy glucuronic acid <=> 2-deoxy-5-keto-D-gluconic acid  (cytosol)
   Genes: 658089.3.peg.2207
Subsystem: Inositol phosphate metabolism

1. D-arabino-3-Hexulose 6-phosphate formaldehyde-lyase, EC 4.1.2.43
   formaldehyde + D-ribulose 5-phosphate(2-) <=> D-arabino-6-Phospho-hex-3-ulose  (cytosol)
   Genes: 658089.3.peg.1052 or 658089.3.peg.419
2. 6-phospho-3-hexuloisomerase, EC 5.3.1.27
   D-arabino-6-Phospho-hex-3-ulose <=> D-Fructose 6-phosphate  (cytosol)
   Genes: 658089.3.peg.1051 or 658089.3.peg.2178 or 658089.3.peg.418
Subsystem: Methane metabolism

1. Salicin 6 phosphate glucohydrolase, EC 3.2.1.86
   H2O + Salicin 6-phosphate => beta-D-glucose 6-phosphate + 2-(Hydroxymethyl)phenol  (cytosol)
   Genes: 658089.3.peg.1302 or 658089.3.peg.258
2. pyruvatethiamin diphosphate acetaldehydetransferase, EC 2.2.1.6
   H+ + Pyruvate + Thiamine diphosphate => CO2 + Hydroxy ethyl Thiamin diphosphate  (cytosol)
   Genes: (658089.3.peg.2273 and 658089.3.peg.25) or (658089.3.peg.83 and 658089.3.peg.84)
Subsystem: Energy Production and Conversion

1. L-arabinitol:NADP oxidoreductase, EC 1.1.1.21
   L-arabinitol + NADP+ <=> L-arabinose + H+ + NADPH  (cytosol)
   Genes: 658089.3.peg.1621 or 658089.3.peg.220
2. L-ribulose-5-phosphate 3-epimerase
   L-Ribulose 5-phosphate <=> L-Xylulose 5-phosphate  (cytosol)
   Genes: 658089.3.2179_38.peg or 658089.3.474_38.peg
Subsystem: Pentose and glucuronate interconversions

1. 4-Aminobutyraldehyde:nad[c]+ oxidoreductase, EC 1.2.1.3
   4-Aminobutanal + H2O + NADP+ <=> 4-Aminobutanoate + 2 H+ + NADPH  (cytosol)
   Genes: 658089.3.peg.1133 or 658089.3.peg.1460
Subsystem: beta-Alanine metabolism

1. 2-Acetolactate pyruvate-lyase (carboxylating), EC 2.2.1.6
   (S)-2-Acetolactate + Thiamine diphosphate <=> Hydroxy ethyl Thiamin diphosphate + Pyruvate  (cytosol)
   Genes: 658089.3.2273_7.peg or 658089.3.25_6.peg or 658089.3.83_7.peg or 658089.3.84_6.peg
2. Pyridoxine biosynthesis glutamine amidotransferase, EC 2.4.2.-
   Glyceraldehyde 3-phosphate + L-glutamine + D-ribulose 5-phosphate(2-) => Pyridoxal 5-phosphate + L-glutamate + 3 H2O + H+ + phosphate  (cytosol)
   Genes: 658089.3.peg.2699 and 658089.3.peg.2700
Subsystem: Amino Acid Metabolism

1. (S)-2-methylbutanoyl-CoA:oxygen 2,3-oxidoreductase, EC 1.3.8.1
   O2 + 2 2-methylbutanoyl-CoA(4-) => 2 2-methylcrotonoyl-CoA(4-) + 2 H2O  (cytosol)
   Genes: 658089.3.peg.1092 or 658089.3.peg.2228 or (658089.3.peg.2236 and 658089.3.peg.79) or 658089.3.peg.2547
Subsystem: Lipids

1. Acetylornithine deacetylase, reversible, EC 3.5.1.14, 3.5.1.16
   N(2)-acetyl-L-ornithine + H2O <=> Ornithine + Acetate  (cytosol)
   Genes: 658089.3.1528_8.peg or 658089.3.2790_8.peg
Subsystem: UREA CYCLE

1. acylphosphatase (2), EC 3.6.1.7
   Acetyl phosphate + H2O => Acetate + H+ + phosphate  (cytosol)
   Genes: 658089.3.peg.1842
Subsystem: Pyruvate Met

1. Alanine glyoxylate aminotransferase (irreversible), EC 2.6.1.44
   L-alanine + glyoxylate => Glycine + Pyruvate  (cytosol)
   Genes: 658089.3.peg.2730
2. Phosphoserine Transaminase, EC 2.6.1.52
   3-phosphonatooxypyruvate(3-) + L-glutamate => O-Phospho-L-serine + 2-Oxoglutarate  (cytosol)
   Genes: 658089.3.24_2.peg
Subsystem: Glycine and Serine Metabolism

1. Hexosaminidase, EC 3.2.1.52
   N,N-diacetylchitobiose + H2O <=> 2 N-acetyl-D-glucosamine  (cytosol)
   Genes: 658089.3.peg.2486
2. UDP-N-Acetylglucosamine 4-Epimerase, EC 5.1.3.7
   UDP-N-acetyl-alpha-D-glucosamine(2-) <=> UDP-N-acetyl-D-galactosamine(2-)  (cytosol)
   Genes: 658089.3.peg.1186 or 658089.3.peg.189 or 658089.3.peg.2061
Subsystem: Aminosugars metabolism

1. 4-amino-5-hydroxymethyl-2-methylpyrimidine synthetase
   5-amino-1-(5-phospho-D-ribosyl)imidazole + H2O => 4-Amino-5-hydroxymethyl-2-methylpyrimidine + glycolaldehyde + 0.5 O2 + phosphate  (cytosol)
   Genes: 658089.3.peg.2385
2. Thiamin Pyrophosphokinase (Ec 2.7.6.2)
   Thiamin + ATP => AMP + H+ + Thiamine diphosphate  (cytosol)
   Genes: 658089.3.peg.2012
Subsystem: Thiamine metabolism

1. allophanate hydrolase, EC 3.5.1.54
   Allophanate + H2O + 3 H+ => 2 CO2 + 2 Ammonium  (cytosol)
   Genes: 658089.3.peg.1630 and 658089.3.peg.1631
2. Carboxylic Acid Dissociation, EC 4.2.1.1
   CO2 + H2O <=> H+ + Bicarbonate  (cytosol)
   Genes: 658089.3.peg.2108
Subsystem: Nitrogen metabolism

1. N-acetylmuramoyl-L-alanine amidase, EC 3.5.1.28
   N-Acetyl-D-muramoyl-L-alanine + H2O => N-Acetyl-D-muramoate + L-alanine  (cytosol)
   Genes: 658089.3.peg.2139 and 658089.3.peg.2658 and 658089.3.peg.2917
2. glutamine synthetase (uaagmda), EC 6.3.1.2
   Undecaprenyl-diphospho-N-acetylmuramoyl-(N-acetylglucosamine)-L-ala-D-glu-meso-2,6-diaminopimeloyl-D-ala-D-ala + ATP + Ammonium => Undecaprenyl-diphospho-N-acetylmuramoyl-(N-acetylglucosamine)-L-alanyl-D-glutaminyl-meso-2,6-diaminopimeloyl-D-alanyl-D-alanine + ADP + H+ + phosphate  (cytosol)
   Genes: 658089.3.peg.168
Subsystem: Peptidoglycan biosynthesis

1. AMP,sulfite:(FAD) oxidoreductase, EC 1.8.99.2
   FAD + AMP + 2 H+ + Sulfite <=> 5-adenylyl sulfate(2-) + FADH2  (cytosol)
   Genes: 658089.3.peg.715 and 658089.3.peg.716
2. Thioredoxin reductase (EC 1.8.1.9)
   H+ + NADPH + Oxidized thioredoxin <=> NADP+ + Reduced thioredoxin  (cytosol)
   Genes: 658089.3.peg.365
Subsystem: Sulfur metabolism

1. anthranilate synthase 2, EC 4.1.3.27
   chorismate + Ammonium => anthranilate + H2O + H+ + Pyruvate  (cytosol)
   Genes: 658089.3.peg.2127
2. phosphoribosylanthranilate isomerase, EC 5.3.1.24
   N-(5-Phospho-D-ribosyl)anthranilate <=> 1-(2-Carboxyphenylamino)-1-deoxy-D-ribulose 5-phosphate  (cytosol)
   Genes: 658089.3.2123_6.peg or 658089.3.2124_6.peg
Subsystem: Phenylalanine, tyrosine and tryptophan biosynthesis

1. L-aspartate oxidase, EC 1.4.3.16
   L-aspartate + NAD+ => Iminoaspartate + 2 H+ + NADH  (cytosol)
   Genes: 658089.3.peg.457
2. NAPRTase, EC 2.4.2.11
   Nicotinate + H+ + 5-Phospho-alpha-D-ribose 1-diphosphate => Nicotinate D-ribonucleotide + Diphosphate  (cytosol)
   Genes: 658089.3.peg.2514
Subsystem: Nicotinate and nicotinamide metabolism

1. ATP synthase (four protons for one ATP), EC 3.6.3.14
   ADP [cytosol] + 4 H+ [extracellular space] + phosphate [cytosol] => ATP [cytosol] + H2O [cytosol] + 3 H+ [cytosol]
   Genes: (658089.3.peg.1061 and 658089.3.peg.1062 and 658089.3.peg.1063 and 658089.3.peg.1064 and 658089.3.peg.1065 and 658089.3.peg.1066 and 658089.3.peg.1067 and 658089.3.peg.1068) or (658089.3.peg.1093 and 658089.3.peg.1094 and 658089.3.peg.1095 and 658089.3.peg.1096 and 658089.3.peg.1097 and 658089.3.peg.1098 and 658089.3.peg.1099 and 658089.3.peg.1100 and 658089.3.peg.1101)
Subsystem: Respiration

1. biotin-[acetyl-CoA-carboxylase] ligase, irreversible, EC 6.2.1.11, 6.3.4.9, 6.3.4.10, 6.3.4.11, 6.3.4.15
   Biotinyl-5-AMP + Diphosphate => Biotin + ATP + H+  (cytosol)
   Genes: 658089.3.peg.2927
2. biotin-carboxyl-carrier-protein:carbon-dioxide ligase (ADP-forming)
   Holocarboxylase (biotin covalent bound to Lys residue of apoC) + ATP + Bicarbonate => ADP + Carboxybiotin-carboxyl-carrier protein + H+ + phosphate  (cytosol)
   Genes: (658089.3.peg.1628 and 658089.3.peg.1629 and 658089.3.peg.2927) or (658089.3.peg.2927 and 658089.3.peg.441 and 658089.3.peg.443)
Subsystem: Biotin metabolism

1. cob(I)yrinic acid a,c-diamide adenosyltransferase, EC 2.5.1.17
   Cob(I)yrinate a,c diamide + ATP + H+ => Adenosyl cobyrinate diamide + triphosphate(5-)  (cytosol)
   Genes: 658089.3.139_29.peg
Subsystem: Porphyrin and chlorophyll metabolism

1. N-acetyl-L,L-diaminopimelate deacetylase, EC 3.5.1.47
   H2O + N6-Acetyl-LL-2,6-diaminoheptanedioate <=> LL-2,6-Diaminoheptanedioate + Acetate  (cytosol)
   Genes: 658089.3.1717_17.peg
Subsystem: Lysine biosynthesis

1. dihydroxyacetone kinase, EC 2.7.1.29
   glycerone + ATP => ADP + Dihydroxyacetone phosphate + H+  (cytosol)
   Genes: 658089.3.peg.1113 or (658089.3.peg.1968 and 658089.3.peg.1969 and 658089.3.peg.420 and 658089.3.peg.422) or (658089.3.peg.2146 and 658089.3.peg.2147)
Subsystem: Glycerolipid metabolism

1. dihydroneopterin aldolase, EC 4.1.2.25
   Dihydroneopterin => 2-Amino-4-hydroxy-6-hydroxymethyl-7,8-dihydropteridine + glycolaldehyde  (cytosol)
   Genes: 658089.3.115_7.peg
2. dihydropteroate synthase, EC 2.5.1.15
   2-Amino-4-hydroxy-6-hydroxymethyl-7,8-dihydropteridine + 4-Aminobenzoate => Dihydropteroate + H2O  (cytosol)
   Genes: 658089.3.peg.116
Subsystem: Folate biosynthesis

1. GTP cyclohydrolase II, EC 3.5.4.25
   GTP + 3 H2O => 2,5-Diamino-6-hydroxy-4-(5-phosphoribosylamino)-pyrimidine + Formate + 2 H+ + Diphosphate  (cytosol)
   Genes: 658089.3.1235_6.peg or 658089.3.699_6.peg
2. diaminohydroxyphosphoribosylaminopyrimidine deaminase, EC 3.5.4.26
   2,5-Diamino-6-hydroxy-4-(5-phosphoribosylamino)-pyrimidine + H2O + H+ => 5-Amino-6-(5-phosphoribosylamino)uracil + Ammonium  (cytosol)
   Genes: 658089.3.peg.1237
Subsystem: Riboflavin metabolism

1. D-2,3-Diketo 4-deoxy-epi-inositol dehydratase, EC 3.7.1
   D-2,3-Diketo 4-deoxy-epi-inositol + H2O => 2-deoxy-5-keto-D-gluconic acid + H+  (cytosol)
   Genes: 658089.3.peg.2208
Subsystem: Inositol Metabolism

1. fatty-acid--CoA ligase (tetradecanoate)
   tetradecanoate (n-C14:0) + ATP + CoA <=> AMP + Diphosphate + Tetradecanoyl-CoA (n-C14:0CoA)  (cytosol)
   Genes: 658089.3.peg.125
Subsystem: Fatty Acid Degradation

1. Fatty-Acid- Coenzyme A Ligase (Hexadecenoate)
   Hexadecenoate (n-C16:1) + ATP + CoA <=> Hexadecenoyl-CoA (n-C16:1CoA) + AMP + Diphosphate  (cytosol)
   Genes: 658089.3.peg.125
Subsystem: Fatty acid activation

1. Farnesyltranstransferase, EC 2.5.1.29
   Farnesyl diphosphate + Isopentenyl diphosphate => 2-trans,6-trans,10-trans-geranylgeranyl diphosphate(3-) + Diphosphate  (cytosol)
   Genes: 658089.3.peg.1230 and 658089.3.peg.1231
Subsystem: Cholesterol metabolism

1. glycerol-3-phosphate cytidylyltransferase, EC 2.7.7.39
   CTP + Glycerol 3-phosphate + H+ => CDPglycerol + Diphosphate  (cytosol)
   Genes: 658089.3.peg.2046
2. trans-hexaprenyltranstransferase, EC 2.5.1.30
   all-trans-Hexaprenyl diphosphate + Isopentenyl diphosphate => all-trans-Heptaprenyl diphosphate + Diphosphate  (cytosol)
   Genes: 658089.3.peg.1230 and 658089.3.peg.1231
Subsystem: Teichoic acid biosynthesis

1. B-galactosidase (Lactulose)
   Lactulose + H2O => D-Galactose + D-Fructose  (cytosol)
   Genes: 658089.3.2812_14.peg or 658089.3.2813_13.peg
Subsystem: Heparan sulfate degradation

1. phosphoribosylglycinamide synthetase, EC 6.3.4.13
   ATP + Glycine + 5-Phospho-beta-D-ribosylamine => ADP + N1-(5-Phospho-D-ribosyl)glycinamide + H+ + phosphate  (cytosol)
   Genes: 658089.3.920.peg
2. phosphoribosylglycinamide formyltransferase, irreversible, EC 2.1.2.2
   N1-(5-Phospho-D-ribosyl)glycinamide + 10-Formyltetrahydrofolate => N2-Formyl-N1-(5-phospho-D-ribosyl)glycinamide + H+ + 5,6,7,8-Tetrahydrofolate  (cytosol)
   Genes: 658089.3.921_3.peg
Subsystem: Purine synthesis

1. Glycogen synthase ADPGlc, EC 2.4.1.21
   ADP alpha-D-glucoside(2-) + glycogen(n-1) <=> ADP + Glycogen  (cytosol)
   Genes: 658089.3.peg.1740 or 658089.3.peg.1822
Subsystem: Glycogen and sucrose metabolism

1. Glucosyltransferase IV, reversible, EC 2.4.1.-
   Sucrose + phosphate <=> D-Fructose + D-Glucose 1-phosphate  (cytosol)
   Genes: 658089.3.peg.1755 and 658089.3.peg.1756
2. dTDP-4-dehydrorhamnose reductase, reversible, EC 1.1.1.133
   dTDP-4-dehydro-6-deoxy-L-mannose(2-) + H+ + NADPH <=> dTDP-L-rhamnose + NADP+  (cytosol)
   Genes: 658089.3.peg.2165 and 658089.3.peg.2166
Subsystem: Lipopolysaccharide biosynthesis

1. Hydrolysis of Glycylphenylalanine, EC 3.4.11.2
   Glycylphenylalanine + H2O <=> L-phenylalanine + Glycine  (cytosol)
   Genes: 658089.3.peg.1733 or 658089.3.peg.218 or 658089.3.peg.2916 or 658089.3.peg.394
Subsystem: Alternate Carbon and Nitrogen source, Dipeptide Metabolism

1. 3 hydroxyisobutyrate dehydrogenase, EC 1.1.1.31
   3-hydroxy-2-methylpropanoate + NAD+ => 2-methyl-3-oxopropanoate + H+ + NADH  (cytosol)
   Genes: 658089.3.peg.80
2. Histidinol-phosphate aminotransferase (EC 2.6.1.9)
   2-Oxoglutarate + L-Histidinol phosphate <=> 3-(Imidazol-4-yl)-2-oxopropyl phosphate + L-glutamate  (cytosol)
   Genes: 658089.3.2119_9.peg
Subsystem: Amino acids and related molecules

1. inositol 2 dehydrogenase, EC 1.1.1.18
   myo-inositol + NAD+ => 2-Inosose + H+ + NADH  (cytosol)
   Genes: 658089.3.peg.2218 or 658089.3.peg.577
2. Pyruvate,phosphate dikinase., EC 2.7.9.1
   ATP + phosphate + Pyruvate => AMP + H+ + Phosphoenolpyruvate + Diphosphate  (cytosol)
   Genes: 658089.3.peg.257
Subsystem: Central Metabolism

1. L-arogenate:2-oxoglutarate aminotransferase, EC 2.6.1.57
   L-Arogenate + Oxaloacetate <=> L-aspartate + Prephenate  (cytosol)
   Genes: 658089.3.1483_21.peg or 658089.3.1877_21.peg or 658089.3.1878_21.peg or 658089.3.2119_20.peg or 658089.3.2120_16_21.peg or 658089.3.2120_16_21.peg or 658089.3.585_21.peg
Subsystem: Phenylalanine metabolism

1. NAD kinase (dTTP), EC 2.7.1.23
   dTTP + NAD+ => dTDP + H+ + NADP+  (cytosol)
   Genes: 658089.3.peg.2298
Subsystem: Nucleotides and nucleic acids

1. pyruvate carboxylase, EC 6.4.1.1
   ATP + Bicarbonate + Pyruvate => ADP + H+ + Oxaloacetate + phosphate  (cytosol)
   Genes: 658089.3.peg.856
Subsystem: TCA cycle

1. pyruvate dehydrogenase (dihydrolipoamide) reversible, EC 2.3.1.12
   S-Acetyldihydrolipoamide + CoA <=> dihydrolipoamide + Acetyl-CoA  (cytosol)
Subsystem: Gluconeogenesis

1. Phosphopantothenate-Cysteine Ligase, EC 6.3.2.-, 6.3.2.5
   D-4-Phosphopantothenate + ATP + L-cysteine => N-((R)-4-Phosphopantothenoyl)-L-cysteine + AMP + H+ + Diphosphate  (cytosol)
   Genes: 658089.3.peg.2522 and 658089.3.peg.2523
Subsystem: CoA Biosynthesis

1. pyrimidine-nucleoside phosphorylase (cytosine), EC 2.4.2.2
   cytosine + alpha-D-Ribose 1-phosphate => Cytidine + phosphate  (cytosol)
   Genes: 658089.3.peg.2632
2. uridine kinase (ITP:Uridine), EC 2.7.1.48
   ITP(3-) + Uridine => H+ + IDP(3-) + UMP  (cytosol)
   Genes: 658089.3.peg.1695 or 658089.3.peg.216
Subsystem: Pyrimidine metabolism

1. raffinose hydrolyzing enzyme, EC 3.2.1.26
   H2O + Raffinose => D-Fructose + Melibiose  (cytosol)
   Genes: (658089.3.peg.1153 and 658089.3.peg.2326) or (658089.3.peg.2004 and 658089.3.peg.2005 and 658089.3.peg.2008)
Subsystem: Raffinose Metabolism

1. Sulfate Adenylyltransferase, EC 2.7.7.4
   sulfate + ATP + H+ => 5-adenylyl sulfate(2-) + Diphosphate  (cytosol)
   Genes: 658089.3.713_9.peg or 658089.3.714_10.peg
Subsystem: Nucleotides

1. D sorbitol transport via PEPPyr PTS
   Phosphoenolpyruvate [cytosol] + D-glucitol [extracellular space] => Pyruvate [cytosol] + D-Sorbitol 6-phosphate [cytosol]
   Genes: 658089.3.peg.2213 and 658089.3.peg.2513 and 658089.3.peg.273 and 658089.3.peg.2949 and 658089.3.peg.2950 and 658089.3.peg.88 and 658089.3.peg.89 and 658089.3.peg.90
Subsystem: PEP-dependent transporter

1. Selenophosphate Synthase, EC 2.7.9.3
   Selenide + ATP + H2O => Selenophosphate + AMP + phosphate  (cytosol)
   Genes: 658089.3.peg.1498
Subsystem: Selenoamino acid metabolism

1. Acetyl-CoA:acetoacetyl-CoA transferase, alpha subunit (EC 2.8.3.8), EC 2.8.3.-
   Naphthyl-2-methyl-succinic acid + Succinyl-CoA <=> Naphthyl-2-methyl-succinyl-CoA + Succinate  (cytosol)
   Genes: 658089.3.peg.2230
Subsystem: Naphthalene degradation

1. serine-pyruvate aminotransferase, EC 2.6.1.51
   Pyruvate + L-serine <=> 3-hydroxypyruvate + L-alanine  (cytosol)
   Genes: 658089.3.peg.2730
Subsystem: Alanine, aspartate and glutamate metabolism

1. a-galactosidase (stachyose), EC 3.2.1.22
   Stachyose + H2O <=> D-Galactose + Raffinose  (cytosol)
   Genes: 658089.3.peg.1747
Subsystem: Plant polysaccharide degradation

1. hydrogen peroxide reductase (thioredoxin), EC 1.11.1.7
   Hydrogen peroxide + Reduced thioredoxin => 2 H2O + Oxidized thioredoxin  (cytosol)
   Genes: 658089.3.peg.1045
Subsystem: Cofactor and Prosthetic Group Metabolism

1. threonine-phosphate decarboxylase, EC 4.1.1.81
   L-Threonine O-3-phosphate + H+ => D-1-Aminopropan-2-ol O-phosphate + CO2  (cytosol)
   Genes: 658089.3.109.peg
Subsystem: Vitamin B12 metabolism

1. tryptophan transaminase, EC 2.6.1.27
   2-Oxoglutarate + L-tryptophan <=> Indolepyruvate + L-glutamate  (cytosol)
   Genes: 658089.3.peg.2119
Subsystem: Tryptophan metabolism

1. beta-1,4-N-acetylmannosaminyltransferase, EC 2.4.1.187
   UDP-N-acetyl-D-mannosamine + Undecaprenyl diphospho N-acetyl-glucosamine <=> N-Acetyl-beta-D-mannosaminyl-1,4-N-acetyl-D- glucosaminyldiphosphoundecaprenol + H+ + UDP  (cytosol)
2. UDP-N-acetylglucosamine 1-carboxyvinyltransferase (EC 2.5.1.7)
   Phosphoenolpyruvate + UDP-N-acetyl-alpha-D-glucosamine(2-) <=> UDP-N-acetyl-3-O-(1-carboxyvinyl)-D-glucosamine + phosphate  (cytosol)
   Genes: 658089.3.peg.1928
Subsystem: Aminosugar metabolism

1. Isocitrate:NADP+ Oxidoreductase (Decarboxylating) Ec:1.1.1.42
   Isocitrate + NADP+ <=> oxalatosuccinate(3-) + H+ + NADPH  (cytosol)
   Genes: 658089.3.peg.2030
2. Oxalosuccinate:NADP+ Oxidoreductase (Decarboxylating) Ec:1.1.1.42
   oxalatosuccinate(3-) + H+ => 2-Oxoglutarate + CO2  (cytosol)
   Genes: 658089.3.peg.2030
Subsystem: Citrate cycle (TCA cycle)